Path2Models BMID000000141312: Fatty acid degradation
Organism: Metallosphaera cuprina (strain Ar-4)
6 reactions and 19 genes.
The model assigns no subsystems; reactions are grouped by the KEGG pathway of their KEGG reaction, so a group may be only a fragment of its pathway. Arrows are two-way because the pipeline did not curate directions.

1. butanoyl-CoA:acetyl-CoA C-butanoyltransferase, EC 2.3.1.155, 2.3.1.16, 2.3.1.9
   CoA + 3-oxohexanoyl-CoA <=> acetyl-CoA(4-) + butanoyl-CoA  (intracellular)
   Genes: MCUP_RS06745 or MCUP_RS07930 or MCUP_RS07970 or MCUP_RS08485 or MCUP_RS08490

2. Acetyl-CoA:acetyl-CoA C-acetyltransferase, EC 2.3.1.16, 2.3.1.9
   CoA + acetoacetyl-CoA(4-) <=> 2 acetyl-CoA(4-)  (intracellular)
   Genes: MCUP_RS06745 or MCUP_RS07930 or MCUP_RS07970 or MCUP_RS08485 or MCUP_RS08490

3. Palmitate:CoA ligase (AMP-forming), EC 6.2.1.12, 6.2.1.3
   diphosphate(3-) + AMP + palmitoyl-CoA <=> palmitate + CoA + ATP  (intracellular)
   Genes: MCUP_RS03145 or MCUP_RS05465

4. (S)-3-Hydroxybutanoyl-CoA hydro-lyase, EC 4.2.1.-, 4.2.1.116, 4.2.1.17, 4.2.1.55
   H2O + crotonoyl-CoA(4-) <=> (S)-3-hydroxybutanoyl-CoA(4-)  (intracellular)
   Genes: MCUP_RS07915 or MetaCyc_GHTI_1466_MONOMER or MetaCyc_GHTI_1704_MONOMER or MetaCyc_GHTI_1716_MONOMER or MetaCyc_GHTI_1717_MONOMER

5. (S)-3-Hydroxybutanoyl-CoA:NAD+ oxidoreductase, EC 1.1.1.157, 1.1.1.211, 1.1.1.35
   H(+) + NADH(2-) + acetoacetyl-CoA(4-) <=> (S)-3-hydroxybutanoyl-CoA(4-) + NAD(+)  (intracellular)
   Genes: MCUP_RS07915 or MCUP_RS04105

6. primary_alcohol:NAD+ oxidoreductase, EC 1.1.1.1, 1.1.1.71
   H(+) + NADH(2-) + aldehyde <=> NAD(+) + a primary alcohol  (intracellular)
   Genes: MetaCyc_GHTI_178_MONOMER or MetaCyc_GHTI_1240_MONOMER or MetaCyc_GHTI_1526_MONOMER or MetaCyc_GHTI_1673_MONOMER or MetaCyc_GHTI_1705_MONOMER or MetaCyc_GHTI_1901_MONOMER

Genes: MCUP_RS06745, MCUP_RS07930, MCUP_RS07970, MCUP_RS08485, MCUP_RS08490, MCUP_RS03145, MCUP_RS05465, MCUP_RS07915, MetaCyc_GHTI_1466_MONOMER, MetaCyc_GHTI_1704_MONOMER, MetaCyc_GHTI_1716_MONOMER, MetaCyc_GHTI_1717_MONOMER, MCUP_RS04105, MetaCyc_GHTI_178_MONOMER, MetaCyc_GHTI_1240_MONOMER, MetaCyc_GHTI_1526_MONOMER, MetaCyc_GHTI_1673_MONOMER, MetaCyc_GHTI_1705_MONOMER, MetaCyc_GHTI_1901_MONOMER